Organism: Saccharomyces cerevisiae
Category: Metabolic

Summary
The biosynthesis of cardiolipin (CL) begins in the endoplasmic reticulum. Glycerone phosphate interacts with an NADPH resulting in the release of NADP and glycerol 3-phosphate. Glycerol 3-phosphate reacts with glycerol-3-phosphate O-acyltransferase resulting in the release of 1-acyl-sn-glycerol 3-phosphate (lysophosphatidic acid or LysoPA). The resulting compound reacts with an acyl-CoA via lysophosphatidate acyltransferase, resulting in the release of a phosphatidic acid (PA or 1,2-diacyl-sn-glycerol 3-phosphate). Phosphatidic acid is transported to the mitochondrial outer membrane. Once in, it gets transported into the mitochondrial inner membrane. The phosphatidic acid reacts with cytidine triphosphate through a phosphatidate cytidyltransferase resulting in the release of a CDP-diacylglycerol (CDP-DG). The resulting compound reacts with a glycerol 3-phosphate through a CDP-diacylglycerol-glycerol-3-phosphate 3-phosphatidyltransferase resulting in the release of cytidine monophosphate and phosphatidylglycerophosphate (PGP). PGP reacts with phosphatidylglycerophosphatase GEP4 resulting in the release of phosphatidylglycerol (PG). PG reacts with a CDP-DG through a cardiolipin synthase resulting in the release of CL and cytidine monophosphate. Cardiolipin remodelling begins with the removal of an acyl chain to form 1-monolysocardiolipin (1-MLCL) via the lipase Cld1p. This is followed by the enzyme Taz1p transferring an acyl chain from a phospholipid (e.g. phosphatidylcholine) to reform cardiolipin.

Reactions
1. Hydrogen Ion + Glycerone phosphate + NADPH => NADP + Glycerol 3-phosphate
2. (2E)-Hexadecenoyl-CoA + Glycerol 3-phosphate => Coenzyme A + 1-palmitoylglycerol 3-phosphate; catalysed by Glycerol-3-phosphate O-acyltransferase (GPT2, SCT1)
3. Palmityl-CoA + 1-palmitoylglycerol 3-phosphate => Coenzyme A + PA(15:1(9Z)/15:1(11Z)); catalysed by oleoyl-CoA: lysophosphatidate acyltransferase (LOA1, ALE1, TGL4, SLC1, TGL5)
4. Transport: PA(15:1(9Z)/15:1(11Z)) [Mitochondrial Outer Membrane] => PA(15:1(9Z)/15:1(11Z)) [Inner Membrane]; transporter: Ups1/Mdm35p heterodimer (UPS1, MDM35)
5. Transport: PA(15:1(9Z)/15:1(11Z)) [Endoplasmic Reticulum] => PA(15:1(9Z)/15:1(11Z)) [Mitochondrial Outer Membrane]; transporter: ERMES COMPLEX (MMM1, MDM12, MDM10, MDM34)
6. PA(15:1(9Z)/15:1(11Z)) + Cytidine triphosphate + Hydrogen Ion => CDP-DG(15:1(9Z)/15:1(11Z)) + Pyrophosphate; catalysed by Phosphatidate cytidylyltransferase (CDS1, TAM41); EC 2.7.7.41
7. CDP-DG(15:1(9Z)/15:1(11Z)) + Glycerol 3-phosphate => Cytidine monophosphate + Hydrogen Ion + PGP(15:1(9Z)/15:1(11Z)); catalysed by CDP-diacylglycerol--glycerol-3-phosphate 3-phosphatidyltransferase (PGS1); EC 2.7.8.5
8. Water + PGP(15:1(9Z)/15:1(11Z)) => PG(15:1(9Z)/15:1(11Z)) + Phosphate; catalysed by Phosphatidylglycerophosphatase GEP4, mitochondrial (GEP4); EC 3.1.3.27
9. PG(15:1(9Z)/15:1(11Z)) + CDP-DG(16:0/24:1(11Z)) => Cytidine monophosphate + CL(15:1(9Z)/15:1(11Z)/16:0/24:1(11Z)) + Hydrogen Ion; catalysed by Cardiolipin synthase (CMP-forming) (CRD1); EC 2.7.8.41
10. CL(15:1(9Z)/15:1(11Z)/16:0/24:1(11Z)) => CL(15:1(9Z)/15:1(11Z)/16:0/24:1(11Z)) (the change is not specified)
11. CL(15:1(9Z)/15:1(11Z)/16:0/24:1(11Z)) => 1-MLCL(0:0/16:0/16:0/16:0); catalysed by lipase Cldp1 (CENPK1137D_3078)
12. 1-MLCL(0:0/16:0/16:0/16:0) => 2-MLCL(16:0/16:0/16:0/0:0)
13. 2-MLCL(16:0/16:0/16:0/0:0) => 2-MLCL(16:0/16:0/16:0/0:0) (the change is not specified)
14. 2-MLCL(16:0/16:0/16:0/0:0) => CL(15:1(9Z)/15:1(11Z)/16:0/24:1(11Z)); catalysed by transacylase Taz1p (CENPK1137D_1833)

Proteins
Glycerol-3-phosphate O-acyltransferase 2 (GPT2, P36148); Glycerol-3-phosphate O-acyltransferase 1 (SCT1, P32784); acyl-CoA:lyso-phospholipid acyltransferase (ALE1, Q08548); Probable 1-acyl-sn-glycerol-3-phosphate acyltransferase (SLC1, P33333); Lipase 4 (TGL4, P36165); Lysophosphatidic acid:oleoyl-CoA acyltransferase 1 (LOA1, Q06508); Lipase 5 (TGL5, Q12043); CDP-diacylglycerol--glycerol-3-phosphate 3-phosphatidyltransferase (PGS1, P25578); Phosphatidate cytidylyltransferase, mitochondrial (TAM41, P53230); Phosphatidylglycerophosphatase GEP4, mitochondrial (GEP4, P38812); Protein UPS1, mitochondrial (UPS1, Q05776); Mitochondrial distribution and morphology protein 34 (MDM34, P53083); Phosphatidate cytidylyltransferase (CDS1, P38221); Mitochondrial distribution and morphology protein 35 (MDM35, O60200); Maintenance of mitochondrial morphology protein 1 (MMM1, P41800); Mitochondrial distribution and morphology protein 10 (MDM10, P18409); Mitochondrial distribution and morphology protein 12 (MDM12, Q92328); Cardiolipin synthase (CMP-forming) (CRD1, Q07560); lipase Cldp1 (CENPK1137D_3078, N1P9W4); transacylase Taz1p (CENPK1137D_1833, N1NWI7)

Metabolites
(2E)-Hexadecenoyl-CoA; 1-MLCL(0:0/16:0/16:0/16:0); 1-palmitoylglycerol 3-phosphate; 2-MLCL(16:0/16:0/16:0/0:0); CDP-DG(15:1(9Z)/15:1(11Z)); CDP-DG(16:0/24:1(11Z)); CL(15:1(9Z)/15:1(11Z)/16:0/24:1(11Z)); Coenzyme A; Cytidine monophosphate; Cytidine triphosphate; Glycerol 3-phosphate; Glycerone phosphate; Hydrogen Ion; NADP; NADPH; PA(15:1(9Z)/15:1(11Z)); PG(15:1(9Z)/15:1(11Z)); PGP(15:1(9Z)/15:1(11Z)); Palmityl-CoA; Phosphate; Pyrophosphate; Water

Pathway: Cardiolipin Biosynthesis CL(15:1(9Z)/15:1(11Z)/16:0/24:1(11Z)) (SMP0011276, PW012134)